Reactions with no subsystem in an organism or community that the file does not name (part 1 of 174)
Subsystem of irreversible_cochliobolus_maize_leaf_community (niazchebuet/mazie_CH), a genome-scale metabolic model of an organism or community that the file does not name. It holds 3767 reactions and 3447 genes.

1. Chitin deacetylase (r219), EC 3.5.1.41
   Chitin + H2O -> Chitosan + Acetate  (cytosol)
   Genes: 296897 or 411216

2. Acetate kinase (fwd) (r60_FWD)
   Acetate + ATP -> Acetyl phosphate + ADP  (cytosol)

3. Phosphoketolase (rev) (r1273_REV)
   Acetyl phosphate + H2O + D-Glyceraldehyde 3-phosphate -> Orthophosphate + D-Xylulose 5-phosphate  (cytosol)

4. Ribulose-phosphate 3-epimerase (rev) (r25_REV)
   D-Xylulose 5-phosphate -> D-Ribulose 5-phosphate  (cytosol)
   Genes: 222169

5. Ribulose-phosphate 3-epimerase (fwd) (r25_FWD)
   D-Ribulose 5-phosphate -> D-Xylulose 5-phosphate  (cytosol)
   Genes: 222169

6. Transketolase (fwd) (r27_FWD)
   D-Ribose 5-phosphate + D-Xylulose 5-phosphate -> Sedoheptulose 7-phosphate + D-Glyceraldehyde 3-phosphate  (cytosol)
   Genes: 228148

7. Transketolase (rev) (r27_REV)
   Sedoheptulose 7-phosphate + D-Glyceraldehyde 3-phosphate -> D-Ribose 5-phosphate + D-Xylulose 5-phosphate  (cytosol)
   Genes: 228148

8. Ribose-5-phosphate isomerase (fwd) (r26_FWD)
   D-Ribose 5-phosphate -> D-Ribulose 5-phosphate  (cytosol)
   Genes: 266539

9. Ribose-5-phosphate isomerase (rev) (r26_REV)
   D-Ribulose 5-phosphate -> D-Ribose 5-phosphate  (cytosol)
   Genes: 266539

10. Phosphoglucomutase (fwd) (r157_FWD)
   D-Ribose 5-phosphate -> D-Ribose 1-phosphate  (cytosol)
   Genes: 413296

11. Phosphoglucomutase (rev) (r157_REV)
   D-Ribose 1-phosphate -> D-Ribose 5-phosphate  (cytosol)
   Genes: 413296

12. AMP nucleosidase (rev) (r452_REV)
   Adenine + D-Ribose 5-phosphate -> AMP + H2O  (cytosol)
   Genes: 39806

13. purine nucleosidase (rev) (r466_REV)
   Guanine + D-Ribose 5-phosphate -> Guanosine + Orthophosphate  (cytosol)
   Genes: 178034

14. purine nucleosidase (fwd) (r466_FWD)
   Guanosine + Orthophosphate -> Guanine + D-Ribose 5-phosphate  (cytosol)
   Genes: 178034

15. Purine nucleotide phosphorylase, xanthosine phosphorylase (rev) (r470_REV)
   2-Deoxy-D-ribose 1-phosphate + Guanine -> Deoxyguanosine + Orthophosphate  (cytosol)
   Genes: 178034

16. Purine nucleotide phosphorylase, xanthosine phosphorylase (fwd) (r470_FWD)
   Deoxyguanosine + Orthophosphate -> 2-Deoxy-D-ribose 1-phosphate + Guanine  (cytosol)
   Genes: 178034

17. Purine nucleotide phosphorylase, xanthosine phosphorylase (rev) (r459_REV)
   2-Deoxy-D-ribose 1-phosphate + Hypoxanthine -> Deoxyinosine + Orthophosphate  (cytosol)
   Genes: 178034

18. Purine nucleotide phosphorylase, xanthosine phosphorylase (fwd) (r459_FWD)
   Deoxyinosine + Orthophosphate -> 2-Deoxy-D-ribose 1-phosphate + Hypoxanthine  (cytosol)
   Genes: 178034

19. Purine nucleotide phosphorylase, xanthosine phosphorylase (rev) (r472_REV)
   D-Ribose 1-phosphate + Xanthine -> Xanthosine + Orthophosphate  (cytosol)
   Genes: 178034

20. Purine nucleotide phosphorylase, xanthosine phosphorylase (fwd) (r472_FWD)
   Xanthosine + Orthophosphate -> D-Ribose 1-phosphate + Xanthine  (cytosol)
   Genes: 178034

21. DBP synthase (fwd) (r2703_FWD)
   D-Ribulose 5-phosphate -> 2-hydroxy-3-oxobutyl phosphate + Formate  (cytosol)
   Genes: 412266

22. DBP synthase (rev) (r2703_REV)
   2-hydroxy-3-oxobutyl phosphate + Formate -> D-Ribulose 5-phosphate  (cytosol)
   Genes: 412266

23. Formate oxidase (r55), EC 1.2.1.2
   Formate + Oxygen -> CO2 + Hydrogen peroxide  (cytosol)
   Genes: 380496

24. Formaldehyde dehydrogenase (rev) (r54_REV)
   Formate + NADH -> Formaldehyde + H2O + NAD+  (cytosol)
   Genes: 206142

25. Formaldehyde dehydrogenase (fwd) (r54_FWD)
   Formaldehyde + H2O + NAD+ -> Formate + NADH  (cytosol)
   Genes: 206142

26. Dihydroxyacetone synthase (fwd) (r155_FWD)
   Formaldehyde + D-Xylulose 5-phosphate -> Glycerone; Dihydroxyacetone + D-Glyceraldehyde 3-phosphate  (cytosol)

27. Glycerol dehydrogenase (rev) (r122_REV)
   Glycerone; Dihydroxyacetone + NADH -> Glycerol + NAD+  (cytosol)

28. Artificial reaction (Pool)
   0.01 D-Arabitol + 0.013 Citrate + 0.00091 Succinate + 0.3 Erythritol + 7e-05 Fumarate + 0.46 Glycerol + 0.00039 Isocitrate + 0.00065 (S)-Malate + 0.18 D-Mannitol + 0.0017 NAD+ + 0.00018 NADH + 0.00014 NADP+ + 8e-05 NADPH + 0.04 alpha,alpha-Trehalose -> Artificial metabolite. A group of small molecules found in the biomass  (cytosol)

29. Artificial reaction (GROWTH)
   61 ATP [cytosol] + 0.351479 Cellwall (1 g dry cellwall) [cytosol] + 0.00225686 Deoxyribonucleic acid [cytosol] + 61 H2O [cytosol] + 0.924944 Artificial metabolite. The metabolites found in the biomass. Measured in grams [cytosol] + 0.924944 Artificial metabolite. A group of small molecules found in the biomass [cytosol] + 0.24326 Protein [nucleus] + 0.0167785 Ribonucleic acid [cytosol] -> A. niger biomass [cytosol] + 61 ADP [cytosol] + 61 Orthophosphate [cytosol]

30. Glycerol dehydrogenase (fwd) (r122_FWD)
   Glycerol + NAD+ -> Glycerone; Dihydroxyacetone + NADH  (cytosol)

31. Glycerol dehydrogenase  (NADP+) (rev) (r127_REV)
   Glycerone; Dihydroxyacetone + NADPH -> Glycerol + NADP+  (cytosol)
   Genes: 230037

32. Glycerol dehydrogenase  (NADP+) (fwd) (r127_FWD)
   Glycerol + NADP+ -> Glycerone; Dihydroxyacetone + NADPH  (cytosol)
   Genes: 230037

33. Dihydroxyacetone synthase (rev) (r155_REV)
   Glycerone; Dihydroxyacetone + D-Glyceraldehyde 3-phosphate -> Formaldehyde + D-Xylulose 5-phosphate  (cytosol)

34. Transketolase (fwd) (r28_FWD)
   D-Erythrose 4-phosphate + D-Xylulose 5-phosphate -> beta-D-Fructose 6-phosphate + D-Glyceraldehyde 3-phosphate  (cytosol)

35. Glucose-6-phosphate isomerase (rev) (r7_REV)
   beta-D-Fructose 6-phosphate -> alpha-D-Glucose 6-phosphate  (cytosol)
   Genes: 403770

36. Glucose 6-phosphate 1-dehydrogenase (r22), EC 1.1.1.49
   alpha-D-Glucose 6-phosphate + NADP+ -> D-Glucono-1,5-lactone 6-phosphate + NADPH  (cytosol)
   Genes: 408801

37. Glucose-6-phosphate isomerase (fwd) (r7_FWD)
   alpha-D-Glucose 6-phosphate -> beta-D-Fructose 6-phosphate  (cytosol)
   Genes: 403770

38. Glucose-6-phosphate isomerase (rev) (r8_REV)
   beta-D-Fructose 6-phosphate -> beta-D-Glucose 6-phosphate  (cytosol)
   Genes: 403770

39. Glucose-6-phosphate isomerase (fwd) (r8_FWD)
   beta-D-Glucose 6-phosphate -> beta-D-Fructose 6-phosphate  (cytosol)
   Genes: 403770

40. Transketolase (rev) (r28_REV)
   beta-D-Fructose 6-phosphate + D-Glyceraldehyde 3-phosphate -> D-Erythrose 4-phosphate + D-Xylulose 5-phosphate  (cytosol)

41. Transaldolase (rev) (r29a_REV)
   D-Erythrose 4-phosphate + beta-D-Fructose 6-phosphate -> Sedoheptulose 7-phosphate + D-Glyceraldehyde 3-phosphate  (cytosol)
   Genes: 303621

42. Transaldolase (fwd) (r29a_FWD)
   Sedoheptulose 7-phosphate + D-Glyceraldehyde 3-phosphate -> D-Erythrose 4-phosphate + beta-D-Fructose 6-phosphate  (cytosol)
   Genes: 303621

43. Mannose-6-phosphate isomerase (rev) (r185_REV)
   beta-D-Fructose 6-phosphate -> D-Mannose 6-phosphate  (cytosol)
   Genes: 205893

44. Mannose-6-phosphate isomerase (fwd) (r185_FWD)
   D-Mannose 6-phosphate -> beta-D-Fructose 6-phosphate  (cytosol)
   Genes: 205893

45. Mannitol-1-phosphate 5-dehydrogenase (fwd) (r187_FWD)
   beta-D-Fructose 6-phosphate + NADH -> D-Mannitol 1-phosphate + NAD+  (cytosol)

46. Mannitol-1-phosphatase (Mannitol-1-phosphate phosphatase) (r188), EC 3.1.3.22
   H2O + D-Mannitol 1-phosphate -> D-Mannitol + Orthophosphate  (cytosol)

47. Mannitol-1-phosphate 5-dehydrogenase (rev) (r187_REV)
   D-Mannitol 1-phosphate + NAD+ -> beta-D-Fructose 6-phosphate + NADH  (cytosol)

48. Glutamine-fructose-6-phosphate transaminase (isomerizing) (fwd) (r210_FWD)
   beta-D-Fructose 6-phosphate + L-Glutamine -> D-Glucosamine 6-phosphate + L-Glutamate  (cytosol)
   Genes: 379520

49. Glucosamine-6-phosphate deaminase (r2159), EC 3.5.99.6
   D-Glucosamine 6-phosphate + Intracellular protons + H2O -> beta-D-Fructose 6-phosphate + Ammonium  (cytosol)
   Genes: 382066

50. Glutamine-fructose-6-phosphate transaminase (isomerizing) (rev) (r210_REV)
   D-Glucosamine 6-phosphate + L-Glutamate -> beta-D-Fructose 6-phosphate + L-Glutamine  (cytosol)
   Genes: 379520

51. Aminodeoxychorismate synthase (r82), EC 6.3.5.8
   Chorismate + L-Glutamine -> 4-Amino-4-deoxychorismate + L-Glutamate  (cytosol)
   Genes: 404715

52. Artificial reaction (PROTEINpolym)
   0.396 L-Isoleucine [cytosol] + 0.704 L-Leucine [cytosol] + 0.536 L-Valine [cytosol] + 1.033 L-Alanine [cytosol] + 0.413 L-Arginine [cytosol] + 0.209 L-Asparagine [cytosol] + 0.628 L-Aspartate [cytosol] + 39.729 ATP [cytosol] + 0.079 L-Cysteine [cytosol] + 0.3 L-Glutamine [cytosol] + 0.899 L-Glutamate [cytosol] + 0.862 Glycine [cytosol] + 30.489 H2O [cytosol] + 0.205 L-Histidine [cytosol] + 0.651 L-Lysine [cytosol] + 0.105 L-Methionine [cytosol] + 0.312 L-Phenylalanine [cytosol] + 0.441 L-Proline [cytosol] + 0.628 L-Serine [cytosol] + 0.503 L-Threonine [cytosol] + 0.126 L-Tryptophan [cytosol] + 0.205 L-Tyrosine [cytosol] -> Protein [nucleus] + 39.729 ADP [cytosol] + 39.729 Orthophosphate [cytosol]

53. Aminoacyl-tRNA synthetase (Glu) (r2404)
   Aminoacyl-tRNA (Glu) + ATP + L-Glutamate -> Aminoacyl-tRNA (Glu) loaded + AMP + Pyrophosphate  (cytosol)
   Genes: 200240

54. Aspartate transaminase (fwd) (r258_FWD)
   L-Glutamate + Oxaloacetate -> L-Aspartate + 2-Oxoglutarate  (cytosol)
   Genes: 227397

55. Homocitrate synthase (r341), EC 2.3.3.14
   Acetyl coenzyme A + 2-Oxoglutarate + H2O -> (R)-2-Hydroxybutane-1,2,4-tricarboxylate + CoA  (cytosol)
   Genes: 407501 or 407501

56. Isocitrate dehydrogenase (NADP+) (rev) (r35_REV)
   2-Oxoglutarate + CO2 + NADPH -> Isocitrate + NADP+  (cytosol)
   Genes: 399341

57. Isocitrate dehydrogenase (NADP+) (fwd) (r35_FWD)
   Isocitrate + NADP+ -> 2-Oxoglutarate + CO2 + NADPH  (cytosol)
   Genes: 399341

58. Aspartate transaminase (rev) (r258_REV)
   L-Aspartate + 2-Oxoglutarate -> L-Glutamate + Oxaloacetate  (cytosol)
   Genes: 227397

59. Glutamate synthase (NADPH) (rev) (r287_REV)
   2 L-Glutamate + NADP+ -> 2-Oxoglutarate + L-Glutamine + NADPH  (cytosol)
   Genes: 411986 or 272315

60. Glutamate synthase (NADPH) (fwd) (r287_FWD)
   2-Oxoglutarate + L-Glutamine + NADPH -> 2 L-Glutamate + NADP+  (cytosol)
   Genes: 411986 or 272315

61. Phosphoserine transaminase (fwd) (r296_FWD)
   L-Glutamate + 3-Phosphonooxypyruvate -> 3-Phosphoserine + 2-Oxoglutarate  (cytosol)
   Genes: 229605

62. Phosphoserine transaminase (rev) (r296_REV)
   3-Phosphoserine + 2-Oxoglutarate -> L-Glutamate + 3-Phosphonooxypyruvate  (cytosol)
   Genes: 229605

63. Histidinol-phosphate aminotransferase (fwd) (r323_FWD)
   L-Glutamate + 3-(Imidazol-4-yl)-2-oxopropyl phosphate -> L-Histidinol phosphate + 2-Oxoglutarate  (cytosol)
   Genes: 333717

64. Histidinol-phosphate aminotransferase (rev) (r323_REV)
   L-Histidinol phosphate + 2-Oxoglutarate -> L-Glutamate + 3-(Imidazol-4-yl)-2-oxopropyl phosphate  (cytosol)
   Genes: 333717

65. 2-aminoadipate transaminase (fwd) (r346_FWD)
   2-Oxoadipate + L-Glutamate -> 2-aminoadipate + 2-Oxoglutarate  (cytosol)

66. 2-aminoadipate transaminase (rev) (r346_REV)
   2-aminoadipate + 2-Oxoglutarate -> 2-Oxoadipate + L-Glutamate  (cytosol)

67. Saccharopine dehydrogenase (NADP+, L-glutamate forming) (fwd) (r349_FWD)
   2-aminoadipate-semialdehyde (mitochondrial) + L-Glutamate + NADPH -> Saccharopine (mitochondrial) + H2O + NADP+  (cytosol)

68. Saccharopine dehydrogenase (NADP+, L-glutamate forming) (rev) (r349_REV)
   Saccharopine (mitochondrial) + H2O + NADP+ -> 2-aminoadipate-semialdehyde (mitochondrial) + L-Glutamate + NADPH  (cytosol)

69. Phenylalanine:alpha-ketoglutarate aminotransferase (fwd) (r378_FWD)
   L-Glutamate + Phenylpyruvate -> L-Phenylalanine + 2-Oxoglutarate  (cytosol)
   Genes: 409473 or 194778

70. Saccharopine dehydrogenase (NAD+, L-lysine forming) (rev) (r350_REV)
   L-Lysine + 2-Oxoglutarate + NADH -> H2O + NAD+ + Saccharopine (mitochondrial)  (cytosol)
   Genes: 413174

71. Saccharopine dehydrogenase (NAD+, L-lysine forming) (fwd) (r350_FWD)
   H2O + NAD+ + Saccharopine (mitochondrial) -> L-Lysine + 2-Oxoglutarate + NADH  (cytosol)
   Genes: 413174

72. Phenylalanine:alpha-ketoglutarate aminotransferase (rev) (r378_REV)
   L-Phenylalanine + 2-Oxoglutarate -> L-Glutamate + Phenylpyruvate  (cytosol)
   Genes: 409473 or 194778

73. Tyrosine transaminase (fwd) (r380_FWD)
   3-(4-Hydroxyphenyl)pyruvate + L-Glutamate -> L-Tyrosine + 2-Oxoglutarate  (cytosol)
   Genes: 227397 or 409473

74. Tyrosine transaminase (rev) (r380_REV)
   L-Tyrosine + 2-Oxoglutarate -> 3-(4-Hydroxyphenyl)pyruvate + L-Glutamate  (cytosol)
   Genes: 227397 or 409473

75. 1-pyrroline-5-carboxylate dehydrogenase (rev) (r416_REV)
   L-Glutamate + NADH -> 2 H2O + NAD+ + (S)-1-Pyrroline-5-carboxylate  (cytosol)

76. Pyrroline-5-carboxylate reductase (fwd) (r413_FWD)
   (S)-1-Pyrroline-5-carboxylate + NADPH -> L-Proline + NADP+  (cytosol)
   Genes: 304809

77. Aminoacyl-tRNA synthetase (Pro) (r2415)
   Aminoacyl-tRNA (Pro) + ATP + L-Proline -> Aminoacyl-tRNA (Pro) loaded + AMP + Pyrophosphate  (cytosol)
   Genes: 409933 or 358995

78. Pyrroline-5-carboxylate reductase (rev) (r413_REV)
   L-Proline + NADP+ -> (S)-1-Pyrroline-5-carboxylate + NADPH  (cytosol)
   Genes: 304809

79. 1-pyrroline-5-carboxylate dehydrogenase (fwd) (r416_FWD)
   2 H2O + NAD+ + (S)-1-Pyrroline-5-carboxylate -> L-Glutamate + NADH  (cytosol)

80. Aminoacyl-tRNA synthetase (Tyr) (r2414)
   Aminoacyl-tRNA (Tyr) + ATP + L-Tyrosine -> Aminoacyl-tRNA (Tyr) loaded + AMP + Pyrophosphate  (cytosol)
   Genes: 258420

81. Aminoacyl-tRNA synthetase (Lys) (r2406)
   Aminoacyl-tRNA (Lys) + ATP + L-Lysine -> Aminoacyl-tRNA (Lys) loaded + AMP + Pyrophosphate  (cytosol)
   Genes: 224916

82. Aminoacyl-tRNA synthetase (Phe) (r2407)
   Aminoacyl-tRNA (Phe) + ATP + L-Phenylalanine -> Aminoacyl-tRNA (Phe) loaded + AMP + Pyrophosphate  (cytosol)
   Genes: 398943 or 410977

83. Phosphoglycerate dehydrogenase (rev) (r295_REV)
   3-Phosphonooxypyruvate + NADH -> 3-Phospho-D-glycerate + NAD+  (cytosol)
   Genes: 408801

84. Phosphoglycerate kinase (rev) (r15_REV)
   3-Phospho-D-glycerate + ATP -> 1,3-Bisphospho-D-glycerate + ADP  (cytosol)
   Genes: 300348

85. Glyceraldehyde 3-phosphate dehydrogenase (rev) (r14_REV)
   1,3-Bisphospho-D-glycerate + NADH -> NAD+ + Orthophosphate + D-Glyceraldehyde 3-phosphate  (cytosol)
   Genes: 412022

86. Fructose-bisphosphate aldolase (rev) (r12a_REV)
   D-Glyceraldehyde 3-phosphate + Glycerone phosphate -> beta-D-Fructose 1,6-bisphosphate  (cytosol)
   Genes: 344842

87. Fructose-bisphosphate aldolase (fwd) (r12a_FWD)
   beta-D-Fructose 1,6-bisphosphate -> D-Glyceraldehyde 3-phosphate + Glycerone phosphate  (cytosol)
   Genes: 344842

88. Triosephosphate isomerase (rev) (r13a_REV)
   D-Glyceraldehyde 3-phosphate -> Glycerone phosphate  (cytosol)
   Genes: 319010

89. Triosephosphate isomerase (fwd) (r13a_FWD)
   Glycerone phosphate -> D-Glyceraldehyde 3-phosphate  (cytosol)
   Genes: 319010

90. Glyceraldehyde 3-phosphate dehydrogenase (fwd) (r14_FWD)
   NAD+ + Orthophosphate + D-Glyceraldehyde 3-phosphate -> 1,3-Bisphospho-D-glycerate + NADH  (cytosol)
   Genes: 412022

91. Phosphoglycerate kinase (fwd) (r15_FWD)
   1,3-Bisphospho-D-glycerate + ADP -> 3-Phospho-D-glycerate + ATP  (cytosol)
   Genes: 300348

92. Phosphoglycerate mutase (fwd) (r16a_FWD)
   3-Phospho-D-glycerate -> 2-Phospho-D-glycerate  (cytosol)

93. Phosphoglycerate mutase (rev) (r16a_REV)
   2-Phospho-D-glycerate -> 3-Phospho-D-glycerate  (cytosol)

94. Phosphoglycerate dehydrogenase (fwd) (r295_FWD)
   3-Phospho-D-glycerate + NAD+ -> 3-Phosphonooxypyruvate + NADH  (cytosol)
   Genes: 408801

95. Phosphopyruvate hydratase (enolase) (fwd) (r17_FWD)
   2-Phospho-D-glycerate -> Phosphoenolpyruvate + H2O  (cytosol)
   Genes: 208107

96. Phosphopyruvate hydratase (enolase) (rev) (r17_REV)
   Phosphoenolpyruvate + H2O -> 2-Phospho-D-glycerate  (cytosol)
   Genes: 208107

97. quinolinate synthetase, NadA (fwd) (r1267_FWD)
   Iminoaspartate + D-Glyceraldehyde 3-phosphate -> Quinolinate + 2 H2O + Orthophosphate  (cytosol)

98. quinolinate synthetase, NadA (rev) (r1267_REV)
   Quinolinate + 2 H2O + Orthophosphate -> Iminoaspartate + D-Glyceraldehyde 3-phosphate  (cytosol)

99. Glycerol 3-phosphate dehydrogenase (NAD+ dependent) (fwd) (r131_FWD)
   NADH + Glycerone phosphate -> sn-Glycerol 3-phosphate + NAD+  (cytosol)
   Genes: 324636

100. Glycerol 3-phosphate dehydrogenase (NAD+ dependent) (rev) (r131_REV)
   sn-Glycerol 3-phosphate + NAD+ -> NADH + Glycerone phosphate  (cytosol)
   Genes: 324636

101. Aminoacyl-tRNA synthetase (Gln) (r2413)
   Aminoacyl-tRNA (Gln) + ATP + L-Glutamine -> Aminoacyl-tRNA (Gln) loaded + AMP + Pyrophosphate  (cytosol)
   Genes: 21045

102. Aconitate hydratase (rev) (r33c_REV)
   Isocitrate -> cis-Aconitate + H2O  (cytosol)

103. Aconitate hydratase (rev) (r32c_REV)
   cis-Aconitate + H2O -> Citrate  (cytosol)

104. ATP:citrate oxaloacetate-lyase ((pro-3S)-CH2COO- ->acetyl-CoA) (ATP-dephosphorylating) subunit 2 (r50a), EC 2.3.3.8
   ATP + Citrate + CoA -> Acetyl coenzyme A + ADP + Oxaloacetate + Orthophosphate  (cytosol)
   Genes: 203019 or 299800

105. Glucosamine-phosphate N-acetyltransferase (fwd) (r211_FWD)
   Acetyl coenzyme A + D-Glucosamine 6-phosphate -> N-Acetyl-D-glucosamine 6-phosphate + CoA  (cytosol)
   Genes: 194428

106. Glucosamine-phosphate N-acetyltransferase (rev) (r211_REV)
   N-Acetyl-D-glucosamine 6-phosphate + CoA -> Acetyl coenzyme A + D-Glucosamine 6-phosphate  (cytosol)
   Genes: 194428

107. homoserine O-acetyltransferase (fwd) (r355_FWD)
   Acetyl coenzyme A + L-Homoserine -> O-Acetyl-L-homoserine + CoA  (cytosol)
   Genes: 45802

108. homoserine O-acetyltransferase (rev) (r355_REV)
   O-Acetyl-L-homoserine + CoA -> Acetyl coenzyme A + L-Homoserine  (cytosol)
   Genes: 45802

109. 3-hydroxy-3-methylglutaryl coenzyme A synthase (fwd) (r861_FWD)
   Acetoacetyl coenzyme A + Acetyl coenzyme A + H2O -> (S)-3-Hydroxy-3-methylglutaryl-CoA + CoA  (cytosol)
   Genes: 210864

110. 3-hydroxy-3-methylglutaryl coenzyme A synthase (rev) (r861_REV)
   (S)-3-Hydroxy-3-methylglutaryl-CoA + CoA -> Acetoacetyl coenzyme A + Acetyl coenzyme A + H2O  (cytosol)
   Genes: 210864

111. Carnitine O-acetyltransferase (fwd) (r1906_FWD)
   Carnitine + Acetyl coenzyme A -> Acetyl-carnitine + CoA  (cytosol)
   Genes: 187748

112. Carnitine O-acetyltransferase (rev) (r1906_REV)
   Acetyl-carnitine + CoA -> Carnitine + Acetyl coenzyme A  (cytosol)
   Genes: 187748

113. 3-hydroxy-3-methylglutaryl-coenzyme A (HMG-CoA) reductase isozyme (fwd) (r862_FWD)
   (S)-3-Hydroxy-3-methylglutaryl-CoA + 2 NADPH -> (R)-Mevalonate + CoA + 2 NADP+  (cytosol)
   Genes: 360468

114. 3-hydroxy-3-methylglutaryl-coenzyme A (HMG-CoA) reductase isozyme (rev) (r862_REV)
   (R)-Mevalonate + CoA + 2 NADP+ -> (S)-3-Hydroxy-3-methylglutaryl-CoA + 2 NADPH  (cytosol)
   Genes: 360468

115. (fwd) (RNBC_138_FWD)
   UTP + (R)-Mevalonate -> UDP + (R)-5-Phosphomevalonate  (cytosol)
   Genes: 364686

116. (rev) (RNBC_138_REV)
   UDP + (R)-5-Phosphomevalonate -> UTP + (R)-Mevalonate  (cytosol)
   Genes: 364686

117. Nucleoside-diphosphate kinase (rev) (r487_REV)
   ADP + UTP -> ATP + UDP  (cytosol)
   Genes: 221285

118. (fwd) (RNBC_171_FWD)
   2 H2O + UTP -> 2 Orthophosphate + UMP  (cytosol)
   Genes: 268794

119. Cytidylate kinase (rev) (r485_REV)
   ATP + UMP -> ADP + UDP  (cytosol)
   Genes: 379182

120. (rev) (RNBC_171_REV)
   2 Orthophosphate + UMP -> 2 H2O + UTP  (cytosol)
   Genes: 268794

121. Homoserine dehydrogenase I (rev) (r304_REV)
   L-Homoserine + NAD+ -> L-Aspartate 4-semialdehyde + NADH  (cytosol)
   Genes: 335502

122. Homoserine dehydrogenase I (fwd) (r304_FWD)
   L-Aspartate 4-semialdehyde + NADH -> L-Homoserine + NAD+  (cytosol)
   Genes: 335502

123. Cystathionine gamma-synthase (fwd) (r356_FWD)
   L-Cysteine + O-Acetyl-L-homoserine -> L-Cystathionine + Acetate  (cytosol)
   Genes: 278389

124. Cysteine synthase (cysB) (O-acetylserine sulfhydrylase) (rev) (r284_REV)
   L-Cysteine + Acetate -> O-Acetyl-L-serine + Hydrogen sulfide  (cytosol)
   Genes: 221653

125. Cysteine synthase (cysB) (O-acetylserine sulfhydrylase) (fwd) (r284_FWD)
   O-Acetyl-L-serine + Hydrogen sulfide -> L-Cysteine + Acetate  (cytosol)
   Genes: 221653

126. Cystathionine gamma-synthase (rev) (r356_REV)
   L-Cystathionine + Acetate -> L-Cysteine + O-Acetyl-L-homoserine  (cytosol)
   Genes: 278389

127. Aminoacyl-tRNA synthetase (Cys) (r2419)
   Aminoacyl-tRNA (Cys) + ATP + L-Cysteine -> Aminoacyl-tRNA (Cys) loaded + AMP + Pyrophosphate  (cytosol)
   Genes: 221561

128. O-acetylhomoserine (thiol)-lyase (fwd) (r357_FWD)
   Methanethiol + O-Acetyl-L-homoserine -> Acetate + L-Methionine  (cytosol)
   Genes: 229439

129. O-acetylhomoserine (thiol)-lyase (rev) (r357_REV)
   Acetate + L-Methionine -> Methanethiol + O-Acetyl-L-homoserine  (cytosol)
   Genes: 229439

130. Aminoacyl-tRNA synthetase (Met) (r2412)
   Aminoacyl-tRNA (Met) + ATP + L-Methionine -> Aminoacyl-tRNA (Met) loaded + AMP + Pyrophosphate  (cytosol)
   Genes: 196863

131. Methionine synthase (rev) (r362_REV)
   L-Methionine + Tetrahydrofolate -> L-Homocysteine + 5-Methyltetrahydrofolate  (cytosol)
   Genes: 217646

132. Methionine synthase (fwd) (r362_FWD)
   L-Homocysteine + 5-Methyltetrahydrofolate -> L-Methionine + Tetrahydrofolate  (cytosol)
   Genes: 217646

133. Dihydrofolate reductase (rev) (r87_REV)
   Tetrahydrofolate + NADP+ -> 7,8-Dihydrofolate + NADPH  (cytosol)
   Genes: 284328

134. Dihydrofolate reductase (fwd) (r87_FWD)
   7,8-Dihydrofolate + NADPH -> Tetrahydrofolate + NADP+  (cytosol)
   Genes: 284328

135. Glycine hydroxymethyltransferase/serine hydroxymethyltransferase (fwd) (r298_FWD)
   L-Serine + Tetrahydrofolate -> Glycine + H2O + 5,10-Methylenetetrahydrofolate  (cytosol)
   Genes: 360327

136. Aminoacyl-tRNA synthetase (Gly) (r2405)
   Aminoacyl-tRNA (Gly) + ATP + Glycine -> Aminoacyl-tRNA (Gly) loaded + AMP + Pyrophosphate  (cytosol)
   Genes: 220830

137. Glycine hydroxymethyltransferase/serine hydroxymethyltransferase (rev) (r298_REV)
   Glycine + H2O + 5,10-Methylenetetrahydrofolate -> L-Serine + Tetrahydrofolate  (cytosol)
   Genes: 360327

138. Aminoacyl-tRNA synthetase (Ser) (r2401)
   Aminoacyl-tRNA (Ser) + ATP + L-Serine -> Aminoacyl-tRNA (Ser) loaded + AMP + Pyrophosphate  (cytosol)
   Genes: 374291 or 370020

139. Phosphatidylserine synthase (fwd) (r799_FWD)
   Cdp-diacylglycerol used for phosphatidylserine + L-Serine -> Phosphatidylserine + CMP  (cytosol)

140. Artificial reaction (Lipidsassemb)
   0.000223 Myristic acid [cytosol] + 0.00148 Palmitate [cytosol] + 0.000245 Stearate [cytosol] + 0.001678 Octadecenoate; Oleic acid [cytosol] + 0.001664 Octadecadienoate; Linoleic acid [cytosol] + 4.7e-05 Octadecatrienoate; α-linolenic acid [cytosol] + 3e-05 Cerebrin 1 (Mixture of C18 and C20 phytosphingosin) [cytosol] + 3.1e-05 Cerebrin 2 (Mixture of C18 and C20 sphingosin) [cytosol] + 0.001746 Cardiolipin [mitochondrion] + 0.001009 Diacylglycerol [cytosol] + 0.007859 Digalactosyl-diacylglycerol [cytosol] + 0.010038 Ergosterolester [cytosol] + 0.034062 Ergosterol [cytosol] + 2.5e-05 Galactosylceramide (Mixture between GALCERA and GALCERB) [cytosol] + 2.4e-05 Glucocerebroside [cytosol] + 2.4e-05 Glucocerebroside 2 [cytosol] + 0.008912 Monoacylglycerol [cytosol] + 0.012374 Monoglucosyloxyoctadecenoic acid [cytosol] + 0.030053 Monogalactosyl-diacylglycerol [cytosol] + 0.015312 Phosphatidylcholine [cytosol] + 0.034807 Phosphatidylethanolamine [cytosol] + 0.000359 Phosphatidylserine [cytosol] + 0.010083 Triacylglycerol [cytosol] + 5e-06 Trigalactosyldimannosylinositol-P-ceramide [cytosol] -> Artificial metabolite. The metabolites found in the biomass. Measured in grams [cytosol]

141. Phosphatidylserine synthase (rev) (r799_REV)
   Phosphatidylserine + CMP -> Cdp-diacylglycerol used for phosphatidylserine + L-Serine  (cytosol)

142. Phosphatidylserine synthase (fwd) (r805_FWD)
   Cdp-diacylglycerol used for phosphatidylethanolamine + L-Serine -> Phosphatidylserine used for phosphatidylethanolamine + CMP  (cytosol)

143. Phosphatidylserine synthase (rev) (r805_REV)
   Phosphatidylserine used for phosphatidylethanolamine + CMP -> Cdp-diacylglycerol used for phosphatidylethanolamine + L-Serine  (cytosol)

144. Phosphatidylserine synthase (fwd) (r812_FWD)
   Cdp-diacylglycerol used for phosphatidylcholine + L-Serine -> Phosphatidylserine used for phosphatidylcholine + CMP  (cytosol)

145. Phosphatidylserine synthase (rev) (r812_REV)
   Phosphatidylserine used for phosphatidylcholine + CMP -> Cdp-diacylglycerol used for phosphatidylcholine + L-Serine  (cytosol)

146. Phosphoribosylglycinamide formyltransferase (rev) (r426_REV)
   5'-Phosphoribosyl-N-formylglycinamide + Tetrahydrofolate -> 10-Formyltetrahydrofolate + 5'-Phosphoribosylglycinamide  (cytosol)
   Genes: 302666

147. Methenyltetrahydrofolate cyclohydrolase (rev) (r94_REV)
   10-Formyltetrahydrofolate -> H2O + 5,10-Methenyltetrahydrofolate  (cytosol)
   Genes: 382637

148. Methylenetetrahydrofolate dehydrogenase (NAD+) (rev) (r93_REV)
   5,10-Methenyltetrahydrofolate + NADH -> 5,10-Methylenetetrahydrofolate + NAD+  (cytosol)
   Genes: 202078

149. Methylenetetrahydrofolate dehydrogenase (NAD+) (fwd) (r93_FWD)
   5,10-Methylenetetrahydrofolate + NAD+ -> 5,10-Methenyltetrahydrofolate + NADH  (cytosol)
   Genes: 202078

150. Methenyltetrahydrofolate cyclohydrolase (fwd) (r94_FWD)
   H2O + 5,10-Methenyltetrahydrofolate -> 10-Formyltetrahydrofolate  (cytosol)
   Genes: 382637

151. Phosphoribosylglycinamide formyltransferase (fwd) (r426_FWD)
   10-Formyltetrahydrofolate + 5'-Phosphoribosylglycinamide -> 5'-Phosphoribosyl-N-formylglycinamide + Tetrahydrofolate  (cytosol)
   Genes: 302666

152. 5-aminoimidazole-4-carboxamide ribonucleotide (AICAR) transformylase / IMP cyclohydrolase (rev) (r432_REV)
   1-(5'-Phosphoribosyl)-5-formamido-4-imidazolecarboxamide + Tetrahydrofolate -> AICAR + 10-Formyltetrahydrofolate  (cytosol)
   Genes: 411985

153. 5'-phosphoribosyl-4-(N-succinocarboxamide)-5-aminoimidazole lyase (rev) (r431_REV)
   AICAR + Fumarate -> 1-(5'-Phosphoribosyl)-5-amino-4-(N-succinocarboxamide)-imidazole  (cytosol)

154. 5'-phosphoribosyl-4-(N-succinocarboxamide)-5-aminoimidazole lyase (fwd) (r431_FWD)
   1-(5'-Phosphoribosyl)-5-amino-4-(N-succinocarboxamide)-imidazole -> AICAR + Fumarate  (cytosol)

155. 5-aminoimidazole-4-carboxamide ribonucleotide (AICAR) transformylase / IMP cyclohydrolase (fwd) (r432_FWD)
   AICAR + 10-Formyltetrahydrofolate -> 1-(5'-Phosphoribosyl)-5-formamido-4-imidazolecarboxamide + Tetrahydrofolate  (cytosol)
   Genes: 411985

156. 5-aminoimidazole-4-carboxamide ribonucleotide (AICAR) transformylase / IMP cyclohydrolase (fwd) (r433_FWD)
   1-(5'-Phosphoribosyl)-5-formamido-4-imidazolecarboxamide -> IMP + H2O  (cytosol)
   Genes: 411985

157. 5-aminoimidazole-4-carboxamide ribonucleotide (AICAR) transformylase / IMP cyclohydrolase (rev) (r433_REV)
   IMP + H2O -> 1-(5'-Phosphoribosyl)-5-formamido-4-imidazolecarboxamide  (cytosol)
   Genes: 411985

158. Inosine-5'-monophosphate dehydrogenase (fwd) (r440_FWD)
   H2O + IMP + NAD+ -> Xanthosine 5'-phosphate + NADH  (cytosol)
   Genes: 266775

159. Inosine-5'-monophosphate dehydrogenase (rev) (r440_REV)
   Xanthosine 5'-phosphate + NADH -> H2O + IMP + NAD+  (cytosol)
   Genes: 266775

160. Fumarate hydratase (rev) (r43_REV)
   Fumarate + H2O -> (S)-Malate  (cytosol)
   Genes: 360572

161. Fumarate hydratase (fwd) (r43_FWD)
   (S)-Malate -> Fumarate + H2O  (cytosol)
   Genes: 360572

162. acylpyruvate hydrolase (rev) (r984_REV)
   Fumarate + Pyruvate -> 3-Fumarylpyruvate + H2O  (cytosol)

163. acylpyruvate hydrolase (fwd) (r984_FWD)
   3-Fumarylpyruvate + H2O -> Fumarate + Pyruvate  (cytosol)

164. Argininosuccinate lyase (rev) (r269_REV)
   L-Arginine + Fumarate -> Argininosuccinate  (cytosol)
   Genes: 398626

165. Argininosuccinate lyase (fwd) (r269_FWD)
   Argininosuccinate -> L-Arginine + Fumarate  (cytosol)
   Genes: 398626

166. Aminoacyl-tRNA synthetase (Arg) (r2409)
   Aminoacyl-tRNA (Arg) + L-Arginine + ATP -> Aminoacyl-tRNA (Arg) loaded + AMP + Pyrophosphate  (cytosol)
   Genes: 250245

167. D-lactate dehydrogenase (rev) (r66_REV)
   NADH + Pyruvate -> D-Lactate + NAD+  (cytosol)

168. D-lactate dehydrogenase (fwd) (r66_FWD)
   D-Lactate + NAD+ -> NADH + Pyruvate  (cytosol)

169. Alanine-glyoxylate transaminase (rev) (r300_REV)
   Glycine + Pyruvate -> Glyoxylate + L-Alanine  (cytosol)
   Genes: 407868

170. Aminoacyl-tRNA synthetase (Ala) (r2400)
   Aminoacyl-tRNA (Ala) + L-Alanine + ATP -> Aminoacyl-tRNA (Ala) loaded + AMP + Pyrophosphate  (cytosol)
   Genes: 409245

171. Alanine-glyoxylate transaminase (fwd) (r300_FWD)
   Glyoxylate + L-Alanine -> Glycine + Pyruvate  (cytosol)
   Genes: 407868

172. Threonine aldolase (fwd) (r301_FWD)
   Acetaldehyde + Glycine -> L-Threonine  (cytosol)
   Genes: 296374

173. Aminoacyl-tRNA synthetase (Thr) (r2420)
   Aminoacyl-tRNA (Thr) + ATP + L-Threonine -> Aminoacyl-tRNA (Thr) loaded + AMP + Pyrophosphate  (cytosol)
   Genes: 400006

174. Threonine aldolase (rev) (r301_REV)
   L-Threonine -> Acetaldehyde + Glycine  (cytosol)
   Genes: 296374

175. Methylenetetrahydrofolate reductase (NADPH) (fwd) (r96_FWD)
   5,10-Methylenetetrahydrofolate + NADPH -> 5-Methyltetrahydrofolate + NADP+  (cytosol)
   Genes: 176637 or 8135

176. Methylenetetrahydrofolate reductase (NADPH) (rev) (r96_REV)
   5-Methyltetrahydrofolate + NADP+ -> 5,10-Methylenetetrahydrofolate + NADPH  (cytosol)
   Genes: 176637 or 8135

177. Sulfite reductase (rev) (r899_REV)
   3 H2O + Hydrogen sulfide + 3 NADP+ -> Sulfite + 3 NADPH  (cytosol)
   Genes: 195480 or 33919

178. Sulfite reductase (fwd) (r899_FWD)
   Sulfite + 3 NADPH -> 3 H2O + Hydrogen sulfide + 3 NADP+  (cytosol)
   Genes: 195480 or 33919

179. Phosphoacetylglucosamine mutase (fwd) (r212_FWD)
   N-Acetyl-D-glucosamine 6-phosphate -> N-Acetyl-D-glucosamine 1-phosphate  (cytosol)
   Genes: 413293

180. Phosphoacetylglucosamine mutase (rev) (r212_REV)
   N-Acetyl-D-glucosamine 1-phosphate -> N-Acetyl-D-glucosamine 6-phosphate  (cytosol)
   Genes: 413293

181. Aconitate hydratase (fwd) (r32c_FWD)
   Citrate -> cis-Aconitate + H2O  (cytosol)

182. Aconitate hydratase (fwd) (r33c_FWD)
   cis-Aconitate + H2O -> Isocitrate  (cytosol)

183. Aminoacyl-tRNA synthetase (Asp) (r2416)
   Aminoacyl-tRNA (Asp) + L-Aspartate + ATP -> Aminoacyl-tRNA (Asp) loaded + AMP + Pyrophosphate  (cytosol)
   Genes: 371911

184. Phosphomannomutase (rev) (r191_REV)
   D-Mannose 6-phosphate -> alpha-D-Mannose 1-phosphate  (cytosol)
   Genes: 250221

185. Phosphomannomutase (fwd) (r191_FWD)
   alpha-D-Mannose 1-phosphate -> D-Mannose 6-phosphate  (cytosol)
   Genes: 250221

186. Phosphoketolase (fwd) (r1273_FWD)
   Orthophosphate + D-Xylulose 5-phosphate -> Acetyl phosphate + H2O + D-Glyceraldehyde 3-phosphate  (cytosol)

187. Acetate kinase (rev) (r60_REV)
   Acetyl phosphate + ADP -> Acetate + ATP  (cytosol)

188. Phosphoglucomutase (fwd) (r177_FWD)
   alpha-D-Glucose 6-phosphate -> alpha-D-Glucose 1-phosphate  (cytosol)

189. Phosphoglucomutase (rev) (r177_REV)
   alpha-D-Glucose 1-phosphate -> alpha-D-Glucose 6-phosphate  (cytosol)

190. Myo-inositol-1-phosphate synthase (fwd) (r825_FWD)
   alpha-D-Glucose 6-phosphate -> 1L-myo-Inositol 1-phosphate  (cytosol)
   Genes: 9689

191. Myo-inositol-1-phosphate synthase (rev) (r825_REV)
   1L-myo-Inositol 1-phosphate -> alpha-D-Glucose 6-phosphate  (cytosol)
   Genes: 9689

192. UDP-glucose-hexose-1-phosphate uridylyltransferase (rev) (r178_REV)
   alpha-D-Glucose 1-phosphate + UDP-galactose (pyranose) -> alpha-D-Galactose 1-phosphate + UDPglucose  (cytosol)
   Genes: 378481

193. UDP-glucose-hexose-1-phosphate uridylyltransferase (fwd) (r178_FWD)
   alpha-D-Galactose 1-phosphate + UDPglucose -> alpha-D-Glucose 1-phosphate + UDP-galactose (pyranose)  (cytosol)
   Genes: 378481

194. Lumped reaction for biosynthesis of galactosaminogalactan (r221)
   0.065 UDPglucose + 0.754 UDP-galactose (pyranose) + 0.181 UDP-N-acetyl-D-galactosamine -> Galactosaminogalactan + UDP  (cytosol)

195. Artificial reaction (Cellwall)
   2.726 1,3-beta-D-Glucan + 0.389 1,4-alpha-D-Glucan + 1.623 Chitin + 0.043 Galactosaminogalactan + 0.381 Galactoglucomannan + 0.254 Nigeran (alpha-1,3-Glucose-alpha-1,4-Glucose) + 0.337 Pseudonigeran (1,3-alpha-glucan) -> Cellwall (1 g dry cellwall)  (cytosol)

196. Lumped reaction for biosynthesis of galactoglucomannan (r222)
   87 GDP-mannose + 26 UDPglucose + 87 UDP-galactose (pyranose) -> 87 GDP + 200 Galactoglucomannan + 113 UDP  (cytosol)

197. 2-hydroxyacylsphingosine 1-beta-galactosyltransferase (r848), EC 2.4.1.45
   Cerebrin 2 (C18 sphinganine and C18:0 fatty acid) + UDP-galactose (pyranose) -> Galactosylceramide(Comp. A) + UDP  (cytosol)

198. Artifical reaction (r850)
   0.5 Galactosylceramide(Comp. A) + 0.5 Galactosylceramide(Comp. B) -> Galactosylceramide (Mixture between GALCERA and GALCERB)  (cytosol)

199. 2-hydroxyacylsphingosine 1-beta-galactosyltransferase (r849), EC 2.4.1.45
   Cerebrin 2 (C18 sphinganine and C18:1 fatty acid) + UDP-galactose (pyranose) -> Galactosylceramide(Comp. B) + UDP  (cytosol)

200. UDPglucose 4-epimerase (fwd) (r175_FWD)
   UDP-galactose (pyranose) -> UDPglucose  (cytosol)
   Genes: 216329

201. 1,3-beta-Glucan synthase (r206), EC 2.4.1.34
   2 UDPglucose -> 1,3-beta-D-Glucan + 2 UDP  (cytosol)
   Genes: 363948 or 289196 or 359223 or 174240 or 348927

202. UDPglucose 4-epimerase (rev) (r175_REV)
   UDPglucose -> UDP-galactose (pyranose)  (cytosol)
   Genes: 216329

203. UDPgalactose:1,2-diacylglycerol 3-beta-D-galactosyltransferase (fwd) (r896_FWD)
   Diacylglycerol + UDP-galactose (pyranose) -> Monogalactosyl-diacylglycerol + UDP  (cytosol)

204. UDPgalactose:1,2-diacylglycerol 3-beta-D-galactosyltransferase (rev) (r896_REV)
   Monogalactosyl-diacylglycerol + UDP -> Diacylglycerol + UDP-galactose (pyranose)  (cytosol)

205. 1-acylglycerol-3-phosphate acyltransferase (r893), EC 2.3.1.20
   0.024 Dodecanoyl-[acyl-carrier protein] + 0.013 Tetradecanoyl-[acyl-carrier protein] + 0.012 Tetradecenoyl-[acyl-carrier protein] + 0.002 Pentadecanoic acid-[acyl-carrier protein] + 0.154 Hexadecanoyl-[acyl-carrier protein] + 0.02 Palmitoyl-[acyl-carrier protein] + 0.008 Hexadecadienoyl-[acyl-carrier protein] + 0.002 Heptadecanoic acid-[acyl-carrier protein] + 0.026 Octadecanoyl-[acyl-carrier protein] + 0.374 Octadecenoyl-[acyl-carrier protein] + 0.327 Octadecadienoyl-[acyl-carrier protein] + 0.032 Octadecatrienoic acid-[acyl-carrier protein] + 0.006 Eicosanoyl-[acyl-carrier protein] + Diacylglycerol -> Triacylglycerol + Acyl-carrier protein  (cytosol)

206. [ACP]acetyltransferase (rev) (r639_REV)
   Hexadecanoyl-CoA + Acyl-carrier protein -> Hexadecanoyl-[acyl-carrier protein] + CoA  (cytosol)

207. [ACP]acetyltransferase (fwd) (r639_FWD)
   Hexadecanoyl-[acyl-carrier protein] + CoA -> Hexadecanoyl-CoA + Acyl-carrier protein  (cytosol)

208. [ACP]acetyltransferase (rev) (r985_REV)
   Heptadecenoyl-CoA + Acyl-carrier protein -> Heptadecenoyl-[acyl-carrier protein] + CoA  (cytosol)

209. [ACP]acetyltransferase (fwd) (r985_FWD)
   Heptadecenoyl-[acyl-carrier protein] + CoA -> Heptadecenoyl-CoA + Acyl-carrier protein  (cytosol)

210. [ACP]acetyltransferase (rev) (r643_REV)
   Octadecanoyl-CoA + Acyl-carrier protein -> Octadecanoyl-[acyl-carrier protein] + CoA  (cytosol)

211. [ACP]acetyltransferase (fwd) (r643_FWD)
   Octadecanoyl-[acyl-carrier protein] + CoA -> Octadecanoyl-CoA + Acyl-carrier protein  (cytosol)

212. [ACP]acetyltransferase (rev) (r644_REV)
   Octadecenoyl-CoA + Acyl-carrier protein -> Octadecenoyl-[acyl-carrier protein] + CoA  (cytosol)

213. stearoyl-CoA 12-desaturase (r626), EC 1.14.19.3
   Octadecenoyl-[acyl-carrier protein] + NADH + Oxygen -> Octadecadienoyl-[acyl-carrier protein] + 2 H2O + NAD+  (cytosol)

214. stearoyl-CoA 15-desaturase (r627)
   Octadecadienoyl-[acyl-carrier protein] + NADH + Oxygen -> Octadecatrienoic acid-[acyl-carrier protein] + 2 H2O + NAD+  (cytosol)

215. [ACP]acetyltransferase (fwd) (r645_FWD)
   Octadecadienoyl-[acyl-carrier protein] + CoA -> Octadecadienoyl-CoA + Acyl-carrier protein  (cytosol)

216. [ACP]acetyltransferase (rev) (r645_REV)
   Octadecadienoyl-CoA + Acyl-carrier protein -> Octadecadienoyl-[acyl-carrier protein] + CoA  (cytosol)

217. [ACP]acetyltransferase (fwd) (r644_FWD)
   Octadecenoyl-[acyl-carrier protein] + CoA -> Octadecenoyl-CoA + Acyl-carrier protein  (cytosol)

218. lipid galactosyltransferase (fwd) (r898_FWD)
   Octadecenoyl-CoA + H2O + UDPglucose -> Monoglucosyloxyoctadecenoic acid + CoA + UDP  (cytosol)

219. lipid galactosyltransferase (rev) (r898_REV)
   Monoglucosyloxyoctadecenoic acid + CoA + UDP -> Octadecenoyl-CoA + H2O + UDPglucose  (cytosol)

220. (rev) (RNBC_60_REV)
   2 Orthophosphate + AMP + Octadecenoyl-CoA -> ATP + CoA + Octadecenoate; Oleic acid + H2O  (cytosol)
   Genes: 249723

221. (fwd) (RNBC_60_FWD)
   ATP + CoA + Octadecenoate; Oleic acid + H2O -> 2 Orthophosphate + AMP + Octadecenoyl-CoA  (cytosol)
   Genes: 249723

222. (rev) (RNBC_135_REV)
   2 H2O + NADP+ + Octadecenoyl-CoA -> NADPH + Oxygen + Octadecanoyl-CoA  (cytosol)
   Genes: 206984

223. (rev) (RNBC_67_REV)
   2 Orthophosphate + AMP + Octadecanoyl-CoA -> ATP + CoA + Stearate + H2O  (cytosol)
   Genes: 249723

224. (fwd) (RNBC_67_FWD)
   ATP + CoA + Stearate + H2O -> 2 Orthophosphate + AMP + Octadecanoyl-CoA  (cytosol)
   Genes: 249723

225. (fwd) (RNBC_135_FWD)
   NADPH + Oxygen + Octadecanoyl-CoA -> 2 H2O + NADP+ + Octadecenoyl-CoA  (cytosol)
   Genes: 206984

226. Galactolipid galactosyltransferase (fwd) (r897_FWD)
   Monogalactosyl-diacylglycerol + UDP-galactose (pyranose) -> Digalactosyl-diacylglycerol + UDP  (cytosol)

227. Galactolipid galactosyltransferase (rev) (r897_REV)
   Digalactosyl-diacylglycerol + UDP -> Monogalactosyl-diacylglycerol + UDP-galactose (pyranose)  (cytosol)

228. C170-CoA 9-desaturase (r988)
   Heptadecanoic acid-[acyl-carrier protein] + NADH + Oxygen -> Heptadecenoyl-[acyl-carrier protein] + 2 H2O + NAD+  (cytosol)
   Genes: 206984

229. C160-CoA 12-desaturase (r629), EC 1.14.19.3
   Palmitoyl-[acyl-carrier protein] + NADH + Oxygen -> Hexadecadienoyl-[acyl-carrier protein] + 2 H2O + NAD+  (cytosol)